Chloroalkane and chloroalkene degradation in Staphylococcus condimenti
Subsystem of 70255.15 (emmamglass/ProbioticsAndWomensHealth), a genome-scale metabolic model of Staphylococcus condimenti. It holds 4 reactions and 11 genes.
The model file names no subsystems; reactions are grouped by the subsystem or pathway that their identifiers have in BiGG, VMH, KEGG or MetaCyc, so a group may be only a fragment of its pathway.
Identifiers like reh:H16_B1699 are KEGG genes, often of other species, which seem to stand in for this genome's matching genes.

1. cis-3-Chloro-2-propene-1-ol:NAD+ oxidoreductase (rxn14089_c), EC 1.1.1.1
   cis-3-Chloro-2-propene-1-ol + NAD ⇌ cis-3-Chloroallyl aldehyde + NADH + H+  (cytosol)
   Genes: reh:H16_B1699 or efa:EF0111 or efl:EF62_0496 or scv:A4G25_08465 or ssp:SSP1623 or sca:SCA_2269

2. rxn06890 (rxn06890_c), EC 1.2.1.3
   H2O + cis-3-Chloroallyl aldehyde → cis-3-Chloroacrylic acid + 3 H+  (cytosol)
   Genes: scv:A4G25_09705 or scv:A4G25_12615 or scv:A4G25_12040 or scv:A4G25_09700

3. Chloroacetaldehyde:NAD+ oxidoreductase (rxn03598_c), EC 1.2.1.-, 1.2.1.3
   2-Chloroethanal + H2O + NAD ⇌ Chloroacetic acid + NADH + 2 H+  (cytosol)
   Genes: scv:A4G25_09705 or scv:A4G25_12615 or scv:A4G25_12040 or scv:A4G25_09700

4. Reduced Ferredoxin:Acetylene Oxidoreductase (Atp-Hydrolysing) (rxn06926_c), EC 1.18.6.1
   Ethyne + H2O + ATP + H+ + Reducedferredoxin ⇌ Ethylene + ADP + Phosphate + Oxidizedferredoxin  (cytosol)
   Genes: mja:MJ_0879